Cardiolipin Biosynthesis CL(a-13:0/18:2(9Z,11Z)/a-25:0/a-21:0)[rac] (SMP0352339)

Organism: Homo sapiens
Category: Metabolite Pathway / Metabolic

Reactions among these elements
1. Dihydroxyacetone phosphate + NADH => Glycerol 3-phosphate + NAD; catalyst: Glycerol-3-phosphate dehydrogenase [NAD(+)], cytoplasmic (GPD1)
2. Anteisotridecanoyl-CoA + Glycerol 3-phosphate => Coenzyme A + LysoPA(a-13:0/0:0); catalyst: Glycerol-3-phosphate acyltransferase (GPAM)
3. LysoPA(a-13:0/0:0) + (9Z,11Z)-Octadecadienoyl-CoA => PA(a-13:0/18:2(9Z,11Z)) + Coenzyme A; catalyst: 1-Acyl-sn-glycerol-3-phosphate acyltransferase epsilon (AGPAT5)
4. Cytidine triphosphate + PA(a-13:0/18:2(9Z,11Z)) => Pyrophosphate + CDP-DG(a-13:0/18:2(9Z,11Z)); catalyst: Phosphatidate cytidylyltransferase 2 (CDS2)
5. CDP-DG(a-13:0/18:2(9Z,11Z)) + Glycerol 3-phosphate => PGP(a-13:0/18:2(9Z,11Z)) + Cytidine monophosphate; catalyst: CDP-diacylglycerol--glycerol-3-phosphate 3-phosphatidyltransferase, mitochondrial (PGS1)

Proteins
Glycerol-3-phosphate dehydrogenase [NAD(+)], cytoplasmic (GPD1, P21695); 1-Acyl-sn-glycerol-3-phosphate acyltransferase epsilon (AGPAT5, Q9NUQ2); Phosphatidate cytidylyltransferase 2 (CDS2, O95674); CDP-diacylglycerol--glycerol-3-phosphate 3-phosphatidyltransferase, mitochondrial (PGS1, Q32NB8); Phosphatidylglycerophosphatase and protein-tyrosine phosphatase 1 (PTPMT1, Q8WUK0); Cardiolipin synthase (CRLS1, Q9UJA2); Glycerol-3-phosphate acyltransferase

Genes in the diagram
GPAM

Metabolites
(9Z,11Z)-Octadecadienoyl-CoA; Anteisotridecanoyl-CoA; CDP-DG(a-13:0/18:2(9Z,11Z)); CDP-DG(a-25:0/a-21:0); Coenzyme A; Cytidine monophosphate; Cytidine triphosphate; Dihydroxyacetone phosphate; Glycerol 3-phosphate; Hydrogen Ion; LysoPA(a-13:0/0:0); NAD; NADH; PA(a-13:0/18:2(9Z,11Z)); PG(16:0/16:0); PGP(a-13:0/18:2(9Z,11Z)); Phosphate; Pyrophosphate; Water

Description
Cardiolipin (CL) is an important component of the inner mitochondrial membrane where it constitutes about 20% of the total lipid composition. It is essential for the optimal function of numerous enzymes that are involved in mitochondrial energy metabolism (Wikipedia). Cardiolipin biosynthesis occurs mainly in the mitochondria, but there also exists an alternative synthesis route for CDP-diacylglycerol that takes place in the endoplasmic reticulum. This second route may supplement this pathway. All membrane-localized enzymes are coloured dark green in the image. First, dihydroxyacetone phosphate (or glycerone phosphate) from glycolysis is used by the cytosolic enzyme glycerol-3-phosphate dehydrogenase [NAD(+)] to synthesize sn-glycerol 3-phosphate. Second, the mitochondrial outer membrane enzyme glycerol-3-phosphate acyltransferase esterifies an acyl-group to the sn-1 position of sn-glycerol 3-phosphate to form 1-acyl-sn-glycerol 3-phosphate (lysophosphatidic acid or LPA). Third, the enzyme 1-acyl-sn-glycerol-3-phosphate acyltransferase converts LPA into phosphatidic acid (PA or 1,2-diacyl-sn-glycerol 3-phosphate) by esterifying an acyl-group to the sn-2 position of the glycerol backbone. PA is then transferred to the inner mitochondrial membrane to continue cardiolipin synthesis. Fourth, magnesium-dependent phosphatidate cytidylyltransferase catalyzes the conversion of PA into CDP-diacylglycerol. Fifth, CDP-diacylglycerol--glycerol-3-phosphate 3-phosphatidyltransferase synthesizes phosphatidylglycerophosphate (PGP). Sixth, phosphatidylglycerophosphatase and protein-tyrosine phosphatase dephosphorylates PGP to form phosphatidylglycerol (PG). Last, cardiolipin synthase catalyzes the synthesis of cardiolipin by transferring a phosphatidyl group from a second CDP-diacylglycerol to PG. It requires a divalent metal cation cofactor.

References
PMID 16678169, PMID 21173190, PMID 22409430, PMID 16460752, PMID 24549054, PMID 7772607, PMID 14702039, PMID 17974005